Organism: Rattus norvegicus
Category: Metabolic

Reactions:
1. NADH + Dihydroxyacetone phosphate + Hydrogen Ion => NAD + Glycerol 3-phosphate; enzyme: Glycerol-3-phosphate dehydrogenase [NAD(+)], cytoplasmic (Gpd1l)
2. Glycerol 3-phosphate + cis-Vaccenoyl-CoA => Coenzyme A + LPA(18:1(11Z)/0:0); enzyme: Glycerol-3-phosphate acyltransferase 2, mitochondrial (Gpat2)
3. Transport: LPA(18:1(11Z)/0:0) [Mitochondrial Outer Membrane] => LPA(18:1(11Z)/0:0) [Endoplasmic Reticulum Membrane]
4. Stearidonoyl-CoA + LPA(18:1(11Z)/0:0) => Coenzyme A + PA(18:1(11Z)/18:4(6Z,9Z,12Z,15Z)); enzyme: 1-acylglycerol-3-phosphate O-acyltransferase 1
5. Water + PA(18:1(11Z)/18:4(6Z,9Z,12Z,15Z)) => DG(18:1(11Z)/18:4(6Z,9Z,12Z,15Z)/0:0) + Phosphate; enzyme: Lipin 2
6. DG(18:1(11Z)/18:4(6Z,9Z,12Z,15Z)/0:0) + Eicosapentaenoyl-CoA => Coenzyme A + TG(18:1(11Z)/18:4(6Z,9Z,12Z,15Z)/20:5(5Z,8Z,11Z,14Z,17Z)); enzyme: Diacylglycerol O-acyltransferase (Dgat1)

Linked pathways:
Glycolysis via Dihydroxyacetone phosphate

Proteins:
Glycerol-3-phosphate dehydrogenase [NAD(+)] (Gpd1l, D3ZAP9); Glycerol-3-phosphate acyltransferase 2, mitochondrial (Gpat2, D3ZI76); 1-acylglycerol-3-phosphate O-acyltransferase 1; Lipin 2; Diacylglycerol O-acyltransferase 1 (Dgat1, Q9ERM3)

Metabolites:
Coenzyme A; DG(18:1(11Z)/18:4(6Z,9Z,12Z,15Z)/0:0); Dihydroxyacetone phosphate; Eicosapentaenoyl-CoA; Glycerol 3-phosphate; Hydrogen Ion; LPA(18:1(11Z)/0:0); NAD; NADH; PA(18:1(11Z)/18:4(6Z,9Z,12Z,15Z)); Phosphate; Stearidonoyl-CoA; TG(18:1(11Z)/18:4(6Z,9Z,12Z,15Z)/20:5(5Z,8Z,11Z,14Z,17Z)); Water; cis-Vaccenoyl-CoA

Summary:
A triglyceride (TG, triacylglycerol, TAG, or triacylglyceride) is an ester derived from glycerol and three fatty acids. Triglycerides are the main constituents of body fat in humans and other animals, as well as vegetable fat. They are also present in the blood to enable the bidirectional transference of adipose fat and blood glucose from the liver, and are a major component of human skin oils (Wikipedia). De novo biosynthesis of triglycerides is also known as the phosphatidic acid pathway, and it is mainly associated with the liver and adipose tissue. All membrane-localized enzymes are coloured dark green in the image. First, dihydroxyacetone phosphate (or glycerone phosphate) from glycolysis is used by the cytosolic enzyme glycerol-3-phosphate dehydrogenase [NAD(+)] to synthesize sn-glycerol 3-phosphate. Second, the mitochondrial outer membrane enzyme glycerol-3-phosphate acyltransferase esterifies an acyl-group to the sn-1 position of sn-glycerol 3-phosphate to form 1-acyl-sn-glycerol 3-phosphate (lysophosphatidic acid or LPA). The next three steps are localized to the endoplasmic reticulum membrane. The enzyme 1-acyl-sn-glycerol-3-phosphate acyltransferase converts LPA into phosphatidic acid (1,2-diacyl-sn-glycerol 3-phosphate) by esterifying an acyl-group to the sn-2 position of the glycerol backbone. Next, magnesium-dependent phosphatidate phosphatase catalyzes the conversion of phosphatidic acid into diacylglycerol. Last, the enzyme diacylglycerol O-acyltransferase synthesizes triacylglycerol from diacylglycerol and a fatty acyl-CoA.

Pathway: De Novo Triacylglycerol Biosynthesis TG(18:1(11Z)/18:4(6Z,9Z,12Z,15Z)/20:5(5Z,8Z,11Z,14Z,17Z)) (SMP0090231, PW091251)